GCA_002222615.2 (dienerlab/2026_strain_course): glycogen degradation II
Organism: an organism or community that the file does not name
57 reactions and 7 genes.

reaction | equation | compartment | EC | gene rule | PMID
rxn00547_c0: ATP:D-fructose 6-phosphotransferase | ATP + D-Fructose => H+ + ADP + D-fructose-6-phosphate | cytosol | 2.7.1.1, 2.7.1.2 | CP022412_2_220 | -
rxn00635_c0: ITP:D-fructose 6-phosphotransferase | D-Fructose + ITP => H+ + IDP + D-fructose-6-phosphate | cytosol | 2.7.1.1, 2.7.1.2 | CP022412_2_220 | -
rxn00778_c0: D-Ribose 1,5-phosphomutase | Ribose 1-phosphate <=> ribose-5-phosphate | cytosol | 5.4.2.2 | CP022412_2_3144 | -
rxn00842_c0: dATP:D-fructose 6-phosphotransferase | D-Fructose + dATP => H+ + D-fructose-6-phosphate + dADP | cytosol | 2.7.1.1, 2.7.1.2 | CP022412_2_220 | -
rxn00975_c0: ATP:D-mannose 6-phosphotransferase | ATP + D-Mannose => H+ + ADP + D-mannose-6-phosphate | cytosol | 2.7.1.1, 2.7.1.2 | CP022412_2_220 | -
rxn00976_c0: ITP:D-mannose 6-phosphotransferase | ITP + D-Mannose => H+ + IDP + D-mannose-6-phosphate | cytosol | 2.7.1.1, 2.7.1.2 | CP022412_2_220 | -
rxn00978_c0: dATP:D-mannose 6-phosphotransferase | dATP + D-Mannose => H+ + dADP + D-mannose-6-phosphate | cytosol | 2.7.1.1, 2.7.1.2 | CP022412_2_220 | -
rxn01169_c0: ATP:beta-D-glucose 6-phosphotransferase | beta-D-Glucose + ATP => H+ + ADP + beta-D-Glucose 6-phosphate | cytosol | 2.7.1.1, 2.7.1.2 | CP022412_2_220 | -
rxn12204_c0: alpha-D-glucose 1,6-phosphomutase | Glucose-1-phosphate <=> beta-D-Glucose 6-phosphate | cytosol | 5.4.2.2 | CP022412_2_3144 | -
rxn01439_c0: ATP:D-glucosamine 6-phosphotransferase | ATP + GLUM => H+ + ADP + D-Glucosamine phosphate | cytosol | 2.7.1.1, 2.7.1.2 | CP022412_2_220 | -
rxn01442_c0: ITP:D-glucosamine 6-phosphotransferase | ITP + GLUM => H+ + IDP + D-Glucosamine phosphate | cytosol | 2.7.1.1, 2.7.1.2 | CP022412_2_220 | -
rxn01443_c0: dATP:D-glucosamine 6-phosphotransferase | dATP + GLUM => H+ + D-Glucosamine phosphate + dADP | cytosol | 2.7.1.1, 2.7.1.2 | CP022412_2_220 | -
rxn02042_c0: ATP:D-hexose 6-phosphotransferase | ATP + D-Hexose => ADP + D-Hexose 6-phosphate | cytosol | 2.7.1.1, 2.7.1.2 | CP022412_2_220 | -
rxn02043_c0: ITP:D-hexose 6-phosphotransferase | ITP + D-Hexose => IDP + D-Hexose 6-phosphate | cytosol | 2.7.1.1, 2.7.1.2 | CP022412_2_220 | -
rxn02044_c0: dATP:D-hexose 6-phosphotransferase | dATP + D-Hexose => dADP + D-Hexose 6-phosphate | cytosol | 2.7.1.1, 2.7.1.2 | CP022412_2_220 | -
rxn02057_c0: ATP:D-hexose 6-phosphotransferase | ATP + Sorbitol => H+ + ADP + Sorbitol 6-phosphate | cytosol | 2.7.1.1, 2.7.1.2 | CP022412_2_220 | -
rxn02059_c0: ITP:D-hexose 6-phosphotransferase | ITP + Sorbitol => H+ + IDP + Sorbitol 6-phosphate | cytosol | 2.7.1.1, 2.7.1.2 | CP022412_2_220 | -
rxn02060_c0: dATP:D-hexose 6-phosphotransferase | dATP + Sorbitol => H+ + dADP + Sorbitol 6-phosphate | cytosol | 2.7.1.1, 2.7.1.2 | CP022412_2_220 | -
rxn02379_c0: alpha-D-Hexose 1-phosphate 1,6-phosphomutase | alpha-D-Hexose 1-phosphate <=> alpha-D-Hexose 6-phosphate | cytosol | 5.4.2.2 | CP022412_2_3144 | -
rxn06094_c0: Dextrin 6-alpha-D-glucanohydrolase | H2O + Starch => D-Glucose + Amylose | cytosol | 3.2.1.33, 2.4.1.25 | CP022412_2_4 | -
rxn00216_c0: ATP:D-glucose 6-phosphotransferase | ATP + D-Glucose => H+ + ADP + D-glucose-6-phosphate | cytosol | 2.7.1.1, 2.7.1.2 | CP022412_2_220 | -
rxn00704_c0: alpha-D-Glucose 1-phosphate 1,6-phosphomutase | Glucose-1-phosphate <=> D-glucose-6-phosphate | cytosol | 5.4.2.2 | CP022412_2_3144 | -
rxn00518_c0: ITP:D-glucose 6-phosphotransferase | D-Glucose + ITP => H+ + D-glucose-6-phosphate + IDP | cytosol | 2.7.1.1, 2.7.1.2 | CP022412_2_220 | -
rxn00841_c0: dATP:D-glucose 6-phosphotransferase | D-Glucose + dATP => H+ + D-glucose-6-phosphate + dADP | cytosol | 2.7.1.1, 2.7.1.2 | CP022412_2_220 | -
rxn08126_c0: Amylomaltase (maltotriose) | Maltose + Amylotriose <=> D-Glucose + Maltotetraose | cytosol | 2.4.1.25 | CP022412_2_4 | -
rxn08127_c0: Amylomaltase (maltotetraose) | Maltose + Maltotetraose <=> D-Glucose + Maltopentaose | cytosol | 2.4.1.25 | CP022412_2_4 | -
rxn08128_c0: Amylomaltase (maltopentaose) | Maltose + Maltopentaose <=> D-Glucose + Maltohexaose | cytosol | 2.4.1.25 | CP022412_2_4 | -
rxn08129_c0: Amylomaltase (maltohexaose) | Maltose + Maltohexaose <=> D-Glucose + Maltoheptaose | cytosol | 2.4.1.25 | CP022412_2_4 | -
rxn06096_c0: 1,4-alpha-D-Glucan:orthophosphate alpha-D-glucosyltransferase | Phosphate + Starch => Glucose-1-phosphate + Amylose | cytosol | 2.4.1.1 | CP022412_2_2885 | -
rxn10363_c0: glycogen phosphorylase | Phosphate + branching glycogen <=> Glucose-1-phosphate + glycogen(n-1)branch | cytosol | 2.4.1.1 | CP022412_2_2885 | -
rxn15059_c0: ITP:D-glucose 6-phosphotransferase | beta-D-Glucose + ITP => H+ + IDP + beta-D-Glucose 6-phosphate | cytosol | 2.7.1.1, 2.7.1.2 | CP022412_2_220 | -
rxn15081_c0: ATP:D-fructose 6-phosphotransferase | ATP + D-Fructose => H+ + ADP + 6-O-phosphonato-beta-D-fructofuranose | cytosol | 2.7.1.1, 2.7.1.2 | CP022412_2_220 | -
rxn15084_c0: ITP:D-fructose 6-phosphotransferase | D-Fructose + ITP => H+ + IDP + 6-O-phosphonato-beta-D-fructofuranose | cytosol | 2.7.1.1, 2.7.1.2 | CP022412_2_220 | -
rxn15115_c0: D-Ribose 1,5-phosphomutase | Ribose 1-phosphate <=> alpha-D-Ribose 5-phosphate | cytosol | 5.4.2.2 | CP022412_2_3144 | -
rxn15149_c0: dATP:D-glucose 6-phosphotransferase | beta-D-Glucose + dATP => H+ + dADP + beta-D-Glucose 6-phosphate | cytosol | 2.7.1.1, 2.7.1.2 | CP022412_2_220 | -
rxn15150_c0: dATP:D-fructose 6-phosphotransferase | D-Fructose + dATP => H+ + dADP + 6-O-phosphonato-beta-D-fructofuranose | cytosol | 2.7.1.1, 2.7.1.2 | CP022412_2_220 | -
rxn15173_c0: ATP:D-mannose 6-phosphotransferase | ATP + ALPHA-D-MANNOSE => H+ + ADP + D-mannose-6-phosphate | cytosol | 2.7.1.1, 2.7.1.2 | CP022412_2_220 | -
rxn15174_c0: ATP:D-mannose 6-phosphotransferase | ATP + beta-D-Mannose => H+ + ADP + D-mannose-6-phosphate | cytosol | 2.7.1.1, 2.7.1.2 | CP022412_2_220 | -
rxn15175_c0: ITP:D-mannose 6-phosphotransferase | ITP + ALPHA-D-MANNOSE => H+ + IDP + D-mannose-6-phosphate | cytosol | 2.7.1.1, 2.7.1.2 | CP022412_2_220 | -
rxn15176_c0: ITP:D-mannose 6-phosphotransferase | ITP + beta-D-Mannose => H+ + IDP + D-mannose-6-phosphate | cytosol | 2.7.1.1, 2.7.1.2 | CP022412_2_220 | -
rxn15180_c0: dATP:D-mannose 6-phosphotransferase | dATP + ALPHA-D-MANNOSE => H+ + dADP + D-mannose-6-phosphate | cytosol | 2.7.1.1, 2.7.1.2 | CP022412_2_220 | -
rxn15181_c0: dATP:D-mannose 6-phosphotransferase | dATP + beta-D-Mannose => H+ + dADP + D-mannose-6-phosphate | cytosol | 2.7.1.1, 2.7.1.2 | CP022412_2_220 | -
rxn15284_c0: ATP:D-glucosamine 6-phosphotransferase | ATP + beta-D-Glucosamine => H+ + ADP + D-Glucosamine phosphate | cytosol | 2.7.1.1, 2.7.1.2 | CP022412_2_220 | -
rxn15287_c0: ITP:D-glucosamine 6-phosphotransferase | ITP + beta-D-Glucosamine => H+ + IDP + D-Glucosamine phosphate | cytosol | 2.7.1.1, 2.7.1.2 | CP022412_2_220 | -
rxn15288_c0: dATP:D-glucosamine 6-phosphotransferase | dATP + beta-D-Glucosamine => H+ + D-Glucosamine phosphate + dADP | cytosol | 2.7.1.1, 2.7.1.2 | CP022412_2_220 | -
rxn15435_c0: ATP:D-fructose 6-phosphotransferase | ATP + FRUCTOSE => H+ + ADP + 6-O-phosphonato-beta-D-fructofuranose | cytosol | 2.7.1.1, 2.7.1.2 | CP022412_2_220 | -
rxn15590_c0: R06158 | H2O + Dextrin => Amylose + ALPHA-D-GLUCOSE | cytosol | 3.2.1.33, 2.4.1.25 | CP022412_2_4 | -
rxn15058_c0: ITP:D-glucose 6-phosphotransferase | ITP + ALPHA-D-GLUCOSE => H+ + IDP + 6-O-phosphonato-alpha-D-glucopyranose | cytosol | 2.7.1.1, 2.7.1.2 | CP022412_2_220 | -
rxn15148_c0: dATP:D-glucose 6-phosphotransferase | dATP + ALPHA-D-GLUCOSE => H+ + dADP + 6-O-phosphonato-alpha-D-glucopyranose | cytosol | 2.7.1.1, 2.7.1.2 | CP022412_2_220 | -
rxn15249_c0: ATP:alpha-D-glucose 6-phosphotransferase | ATP + ALPHA-D-GLUCOSE => H+ + ADP + 6-O-phosphonato-alpha-D-glucopyranose | cytosol | 2.7.1.1, 2.7.1.2 | CP022412_2_220 | -
rxn15594_c0: R06185 | Phosphate + Dextrin => Glucose-1-phosphate + Amylose | cytosol | 2.4.1.1 | CP022412_2_2885 | -
rxn90038_c0: gamma-amylase (exo, acting on n=27 starch) | 26 H2O + starch (n=27, 3xalpha1-6, 23xalpha1-4)-e0 => 27 D-Glucose | extracellular space | 3.2.1.3 | CP022412_2_2457 or CP022412_2_3393 or CP022412_2_465 | -
rxn90039_c0: gamma-amylase (exo, acting on maltotridecaose) | 12 H2O + Maltotridecaose-e0 => 13 D-Glucose | extracellular space | 3.2.1.3 | CP022412_2_2457 or CP022412_2_3393 or CP022412_2_465 | -
rxn90040_c0: gamma-amylase (exo, acting on Maltoundecaose) | 10 H2O + Maltoundecaose-e0 => 11 D-Glucose | extracellular space | 3.2.1.3 | CP022412_2_2457 or CP022412_2_3393 or CP022412_2_465 | -
rxn90041_c0: gamma-amylase (exo, acting on Maltooctaose) | 7 H2O + Maltooctaose-e0 => 8 D-Glucose | extracellular space | 3.2.1.3 | CP022412_2_2457 or CP022412_2_3393 or CP022412_2_465 | -
rxn90042_c0: gamma-amylase (exo, acting on Maltohexaose) | 5 H2O + Maltohexaose-e0 => 6 D-Glucose | extracellular space | 3.2.1.3 | CP022412_2_2457 or CP022412_2_3393 or CP022412_2_465 | -
rxn90045_c0: gamma-amylase (exo, acting on n=19 starch) | 18 H2O + starch (n=19, 3xalpha1-6, 15xalpha1-4)-e0 => 19 D-Glucose | extracellular space | 3.2.1.3 | CP022412_2_2457 or CP022412_2_3393 or CP022412_2_465 | -

Genes: CP022412_2_220, CP022412_2_3144, CP022412_2_4, CP022412_2_2885, CP022412_2_2457, CP022412_2_3393, CP022412_2_465